sucrose degradation II (sucrose synthase) in an organism or community that the file does not name
Subsystem of GCA_042849935.1 (dienerlab/2026_strain_course), a genome-scale metabolic model of an organism or community that the file does not name. It holds 12 reactions and 5 genes.

- ATP + D-Fructose -> H+ + ADP + D-fructose-6-phosphate in the cytosol. ATP:D-fructose 6-phosphotransferase (EC 2.7.1.4), encoded by BAABZL010000001_1_518.
- D-glucose-6-phosphate <-> D-fructose-6-phosphate in the cytosol. D-glucose-6-phosphate aldose-ketose-isomerase (EC 5.3.1.9), encoded by BAABZL010000001_1_1672 or BAABZL010000001_1_328.
- beta-D-Glucose 6-phosphate <-> D-fructose-6-phosphate in the cytosol. beta-D-Glucose 6-phosphate ketol-isomerase (EC 5.3.1.9), encoded by BAABZL010000001_1_1672 or BAABZL010000001_1_328.
- Glucose-1-phosphate <-> D-glucose-6-phosphate in the cytosol. alpha-D-Glucose 1-phosphate 1,6-phosphomutase (EC 5.4.2.2), encoded by BAABZL010000001_1_4992.
- D-glucose-6-phosphate <-> beta-D-Glucose 6-phosphate in the cytosol. alpha-D-Glucose 6-phosphate ketol-isomerase (EC 5.3.1.9), encoded by BAABZL010000001_1_1672 or BAABZL010000001_1_328.
- Glucose-1-phosphate <-> beta-D-Glucose 6-phosphate in the cytosol. alpha-D-glucose 1,6-phosphomutase (EC 5.4.2.2), encoded by BAABZL010000001_1_4992.
- Ribose 1-phosphate <-> ribose-5-phosphate in the cytosol. D-Ribose 1,5-phosphomutase (EC 5.4.2.7), encoded by BAABZL010000001_1_36 or BAABZL010000001_1_4992.
- alpha-D-Hexose 1-phosphate <-> alpha-D-Hexose 6-phosphate in the cytosol. alpha-D-Hexose 1-phosphate 1,6-phosphomutase (EC 5.4.2.2), encoded by BAABZL010000001_1_4992.
- ATP + D-Fructose -> H+ + ADP + 6-O-phosphonato-beta-D-fructofuranose in the cytosol. ATP:D-fructose 6-phosphotransferase (EC 2.7.1.4), encoded by BAABZL010000001_1_518.
- 6-O-phosphonato-alpha-D-glucopyranose <-> 6-O-phosphonato-beta-D-fructofuranose in the cytosol. alpha-D-Glucose 6-phosphate ketol-isomerase (EC 5.3.1.9), encoded by BAABZL010000001_1_1672 or BAABZL010000001_1_328.
- Ribose 1-phosphate <-> alpha-D-Ribose 5-phosphate in the cytosol. D-Ribose 1,5-phosphomutase (EC 5.4.2.7), encoded by BAABZL010000001_1_36 or BAABZL010000001_1_4992.
- ATP + FRUCTOSE -> H+ + ADP + 6-O-phosphonato-beta-D-fructofuranose in the cytosol. ATP:D-fructose 6-phosphotransferase (EC 2.7.1.4), encoded by BAABZL010000001_1_518.

Genes: BAABZL010000001_1_518, BAABZL010000001_1_1672, BAABZL010000001_1_328, BAABZL010000001_1_4992, BAABZL010000001_1_36